One subsystem of ER (cumbof/muODE), a genome-scale metabolic model of an organism or community that the file does not name: 14 reactions and 10 genes.

1. glutamate racemase, EC 5.1.1.3
   L-Glutamate <=> D-Glutamate  (cytosol)
   Genes: CP001107_1_593
   KEGG R00260; MetaNetX MNXR100288

2. UDP-N-acetylmuramoyl-L-alanine:D-glutamate ligase(ADP-forming), EC 6.3.2.9
   ATP + D-Glutamate + UDP-N-acetylmuramoyl-L-alanine => Phosphate + H+ + ADP + UDP-N-acetylmuramoyl-L-alanyl-D-glutamate  (cytosol)
   Genes: CP001107_1_1997
   KEGG R02783; MetaNetX MNXR105038

3. UDP-N-acetylmuramoyl-L-alanyl-D-glutamate:(L)-meso-2,6-diaminoheptanedioate gamma-ligase (ADP-forming), EC 6.3.2.13
   ATP + meso-2,6-Diaminopimelate + UDP-N-acetylmuramoyl-L-alanyl-D-glutamate => Phosphate + H+ + ADP + UDP-N-acetylmuramoyl-L-alanyl-D-gamma-glutamyl-meso-2-6-diaminopimelate  (cytosol)
   Genes: CP001107_1_1287
   KEGG R02788; MetaNetX MNXR107722

4. UDP-N-acetylmuramoyl-L-alanyl-D-glutamyl-meso-2,6-diaminoheptanedioate:D-alanyl-D-alanine ligase(ADP-forming), EC 6.3.2.10
   ATP + Ala-Ala + UDP-N-acetylmuramoyl-L-alanyl-D-gamma-glutamyl-meso-2-6-diaminopimelate => Phosphate + H+ + ADP + UDP-N-acetylmuramoyl-L-alanyl-D-glutamyl-6-carboxy-L-lysyl-D-alanyl- D-alanine  (cytosol)
   Genes: CP001107_1_2605
   KEGG R04617; MetaNetX MNXR109004

5. UDP-N-acetylmuramoyl-L-alanyl-gamma-D-glutamyl-meso-2,6-diaminopimeloyl-D-alanyl-D-alanine:undecaprenyl-phosphate phospho-N-acetylmuramoyl-pentapeptide-transferase, EC 2.7.8.13
   UDP-N-acetylmuramoyl-L-alanyl-D-glutamyl-6-carboxy-L-lysyl-D-alanyl- D-alanine + Undecaprenylphosphate <=> UMP + Undecaprenyl-diphospho-N-acetylmuramoyl-L-alanyl-D-glutamyl-meso-2-6-diaminopimeloyl-D-alanyl-D-alanine  (cytosol)
   Genes: CP001107_1_1143

6. UDPMurAc(oyl-L-Ala-D-gamma-Glu-L-Lys-D-Ala-D-Ala):undecaprenyl-phosphate phospho-N-acetylmuramoyl-pentapeptide-transferase, EC 2.7.8.13
   UDPMurAc(oyl-L-Ala-D-gamma-Glu-L-Lys-D-Ala-D-Ala) + Undecaprenylphosphate <=> UMP + MurAc(oyl-L-Ala-D-gamma-Glu-L-Lys-D-Ala-D-Ala)-diphospho- undecaprenol  (cytosol)
   Genes: CP001107_1_1143

7. UDP-N-acetyl-D-glucosamine:N-acetyl-alpha-D-muramyl(oyl-L-Ala-gamma-D-Glu-L-Lys-D-Ala-D-Ala)-diphosphoundecaprenol 4-beta-N-acetylglucosaminlytransferase, EC 2.4.1.227
   UDP-N-acetylglucosamine + MurAc(oyl-L-Ala-D-gamma-Glu-L-Lys-D-Ala-D-Ala)-diphospho- undecaprenol <=> UDP + Undecaprenyl-diphospho-N-acetylmuramoyl-(N-acetylglucosamine)-L-alanyl-gamma-D-glutamyl-L-lysyl-D-alanyl-D-alanine  (cytosol)
   Genes: CP001107_1_45
   KEGG R05662, R06173; MetaNetX MNXR105036

8. UDP-N-acetyl-D-glucosamine:undecaprenyl-diphospho-N-acetylmuramoyl-L-alanyl-gamma-D-glutamyl-meso-2,6-diaminopimeloyl-D-alanyl-D-alanine 4-beta-N-acetylglucosaminlytransferase, EC 2.4.1.227
   UDP-N-acetylglucosamine + Undecaprenyl-diphospho-N-acetylmuramoyl-L-alanyl-D-glutamyl-meso-2-6-diaminopimeloyl-D-alanyl-D-alanine <=> UDP + Undecaprenyl-diphospho-N-acetylmuramoyl--N-acetylglucosamine-L-ala-D-glu-meso-2-6-diaminopimeloyl-D-ala-D-ala  (cytosol)
   Genes: CP001107_1_45

9. Phosphoenolpyruvate:UDP-N-acetyl-D-glucosamine 1-carboxyvinyl-transferase, EC 2.5.1.7
   Phosphoenolpyruvate + UDP-N-acetylglucosamine => Phosphate + UDP-N-acetylglucosamine enolpyruvate  (cytosol)
   Genes: CP001107_1_402
   KEGG R00660; MetaNetX MNXR105032

10. UDP-N-acetylmuramate:NADP+ oxidoreductase, EC 1.3.1.98
   H+ + NADH + UDP-N-acetylglucosamine enolpyruvate => NAD + UDP-MurNAc  (cytosol)
   Genes: CP001107_1_604
   MetaNetX MNXR108012

11. UDP-N-acetylmuramate:L-alanine ligase (ADP-forming), EC 6.3.2.8
   ATP + L-Alanine + UDP-MurNAc => Phosphate + H+ + ADP + UDP-N-acetylmuramoyl-L-alanine  (cytosol)
   Genes: CP001107_1_392
   MetaNetX MNXR105039

12. UDP-N-acetylmuramate:NADP+ oxidoreductase, EC 1.3.1.98
   H+ + NADPH + UDP-N-acetylglucosamine enolpyruvate => NADP + UDP-MurNAc  (cytosol)
   Genes: CP001107_1_604
   MetaNetX MNXR105041

13. D-AlanineD-Alanine ligase (ADP-forming), EC 6.3.2.4
   ATP + 2 D-Alanine => Phosphate + H+ + ADP + Ala-Ala  (cytosol)
   Genes: CP001107_1_2606
   KEGG R01150; MetaNetX MNXR95678

14. UDP-N-acetylmuramoyl-L-alanyl-D-glutamyl-L-lysine:alanyl-D-alanine ligase (ADP-forming), EC 6.3.2.10
   ATP + Ala-Ala + UDP-N-acetylmuramoyl-L-alanyl-D-glutamyl-L-lysine => Phosphate + H+ + ADP + UDP-N-acetylmuramoyl-L-alanyl-D-glutamyl-L-lysyl-D-alanyl-D-alanine  (cytosol)
   Genes: CP001107_1_2605

Subsystem: PEPTIDOGLYCANSYN-PWY2